Purine metabolism in Ehrlichia ruminantium str. Gardel
Subsystem of Ehrlichia ruminantium str. Gardel (ModelSEED/ProjectNotebooks), a genome-scale metabolic model of Ehrlichia ruminantium str. Gardel. It holds 29 reactions and 21 genes.
The model file names no subsystems; reactions are grouped by the subsystem or pathway that their identifiers have in BiGG, VMH, KEGG or MetaCyc, so a group may be only a fragment of its pathway.

- IMP + H2O <-> FAICAR in the cytosol. IMP 1,2-hydrolase (decyclizing) (EC 2.1.2.3, 3.5.4.10), encoded by peg_281.
- AICAR + 10-Formyltetrahydrofolate <-> Tetrahydrofolate + FAICAR in the cytosol. 10-Formyltetrahydrofolate:5'-phosphoribosyl-5-amino-4- (EC 2.1.2.3), encoded by peg_281.
- GAR + 10-Formyltetrahydrofolate <-> H+ + N-Formyl-GAR + Tetrahydrofolate in the cytosol. 10-Formyltetrahydrofolate:5'-phosphoribosylglycinamide (EC 2.1.2.2), encoded by peg_546.
- ATP + N-Formyl-GAR + L-Glutamine + H2O -> ADP + L-Glutamate + H+ + Phosphate + 5'-Phosphoribosylformylglycinamidine in the cytosol. 5'-Phosphoribosylformylglycinamide:L-glutamine amido-ligase (EC 6.3.5.3), encoded by peg_574 and peg_581.
- ATP + 5'-Phosphoribosylformylglycinamidine <-> ADP + H+ + AIR + Phosphate in the cytosol. 2-(Formamido)-N1-(5-phosphoribosyl)acetamidine cyclo-ligase (EC 6.3.3.1), encoded by peg_610.
- NAD + IMP + H2O <-> NADH + H+ + XMP in the cytosol. IMP:NAD+ oxidoreductase (EC 1.1.1.205), encoded by peg_818.
- ATP + L-Glutamine + XMP + H2O -> GMP + PPi + L-Glutamate + AMP + H+ in the cytosol. Xanthosine-5'-phosphate:L-glutamine amido-ligase (AMP-forming) (EC 6.3.5.2), encoded by peg_149.
- ATP + GMP <-> ADP + GDP in the cytosol. ATP:(d)GMP phosphotransferase (EC 2.7.4.8), encoded by peg_628.
- L-Aspartate + GTP + IMP -> GDP + 2 H+ + Adenylosuccinate + Phosphate in the cytosol. IMP:L-aspartate ligase (GDP-forming) (EC 6.3.4.4), encoded by peg_309.
- Adenylosuccinate <-> AMP + Fumarate in the cytosol. N6-(1,2-Dicarboxyethyl)AMP AMP-lyase (EC 4.3.2.2), encoded by peg_285.
- SAICAR <-> AICAR + Fumarate in the cytosol. 1-(5'-Phosphoribosyl)-5-amino-4-(N-succinocarboxamide)-imidazole (EC 4.3.2.2), encoded by peg_285.
- trdrd + GDP -> trdox + dGDP + H2O in the cytosol. Ribonucleotide reductase: GDP (EC 1.17.4.1), encoded by peg_310 or peg_530.
- dGMP + ATP <-> ADP + dGDP in the cytosol. ATP:(d)GMP phosphotransferase (EC 2.7.4.12, 2.7.4.8), encoded by peg_628.
- ATP + dGDP <-> ADP + dGTP in the cytosol. ATP:nucleoside-diphosphate phosphatransferase (EC 2.7.4.6), encoded by peg_381.
- dGTP + H2O <-> H+ + Triphosphate + Deoxyguanosine in the cytosol. dGTP triphosphohydrolase (EC 3.1.5.1), encoded by peg_639.
- ADP + trdrd -> trdox + dADP + H2O in the cytosol. Ribonucleotide reductase: ADP (EC 1.17.4.1), encoded by peg_310 or peg_530.
- dADP + ATP <-> ADP + dATP in the cytosol. ATP:nucleoside-diphosphate phosphatransferase (EC 2.7.4.6), encoded by peg_381.
- dAMP + ATP <-> ADP + dADP in the cytosol. ATP:AMP phosphotransferase (EC 2.7.4.11, 2.7.4.3), encoded by peg_417.
- L-Glutamine + PRPP + H2O -> 5-Phosphoribosylamine + PPi + L-Glutamate in the cytosol. 5-Phosphoribosylamine:pyrophosphate phosphoribosyltransferase (EC 2.4.2.14), encoded by peg_165.
- 5-Phosphoribosylamine + ATP + Glycine -> ADP + H+ + Phosphate + GAR in the cytosol. 5-Phospho-D-ribosylamine:glycine ligase (ADP-forming) (EC 6.3.4.13), encoded by peg_867.
- IDP + ATP <-> ADP + ITP in the cytosol. ATP:nucleoside-diphosphate phosphatransferase (EC 2.7.4.6), encoded by peg_381.
- H+ + 5'-Phosphoribosyl-4-carboxy-5-aminoimidazole -> AIR + CO2 in the cytosol. 1-(5-Phospho-D-ribosyl)-5-amino-4-imidazolecarboxylate carboxy-lyase (EC 4.1.1.21), encoded by peg_907 or peg_181.
- ATP + GDP <-> ADP + GTP in the cytosol. ATP:nucleoside-diphosphate phosphatransferase (EC 2.7.4.6), encoded by peg_381.
- ATP + Adenosine <-> ADP + AMP in the cytosol. ATP:adenosine 5'-phosphotransferase (EC 2.7.1.20, 2.7.1.74), encoded by GAP.
- ATP + L-Aspartate + 5'-Phosphoribosyl-4-carboxy-5-aminoimidazole -> ADP + SAICAR + 2 H+ + Phosphate in the cytosol. 1-(5-Phosphoribosyl)-5-amino-4-carboxyimidazole:L-aspartate ligase (EC 6.3.2.6), encoded by peg_695.
- ATP + H2O -> ADP + H+ + Phosphate in the cytosol. ATP phosphohydrolase (protein-secreting) (EC 3.6.1.15, 3.6.1.3, 3.6.1.5), spontaneous (no gene).
- ATP + AMP <-> 2 ADP in the cytosol. ATP:AMP phosphotransferase (EC 2.7.4.3), encoded by peg_417.
- 5-Hydroxy-2-oxo-4-ureido-2,5-dihydro-1H-imidazole-5-carboxylate + H+ -> CO2 + (R)-Allantoin in the cytosol. rxn04457, spontaneous (no gene).
- 5-Hydroxy-2-oxo-4-ureido-2,5-dihydro-1H-imidazole-5-carboxylate + H+ -> CO2 + (S)(+)-Allantoin_C4H6N4O3 in the cytosol. rxn04456 (EC 4.1.1.-), spontaneous (no gene).

Genes: peg_281, peg_818, peg_309, peg_381, peg_149, peg_310, peg_530, peg_574, peg_581, peg_285, peg_165, peg_610, peg_907, peg_181, peg_628, peg_417, peg_639, peg_867, GAP, peg_695, peg_546